A KEGG organism pathway
Organism: Cupriavidus necator NH9 (Prokaryotes > Bacteria > Betaproteobacteria > Cupriavidus)
Projected from a reference pathway through KEGG orthologs, so not all of it need apply to this organism.

Reaction sequence 1
1) D-Fructose 6-phosphate => D-Glucosamine 6-phosphate. L-Glutamine + D-Fructose 6-phosphate <=> L-Glutamate + D-Glucosamine 6-phosphate (R00768, EC 2.6.1.16). Catalysed by glutamine---fructose-6-phosphate transaminase (isomerizing): BJN34_01260, BJN34_01870.
2) D-Glucosamine 6-phosphate <=> alpha-D-Glucosamine 1-phosphate. alpha-D-Glucosamine 1-phosphate <=> D-Glucosamine 6-phosphate (R02060, EC 5.4.2.10). Catalysed by phosphoglucosamine mutase: BJN34_13115.
3) alpha-D-Glucosamine 1-phosphate => N-Acetyl-alpha-D-glucosamine 1-phosphate. Acetyl-CoA + alpha-D-Glucosamine 1-phosphate <=> CoA + N-Acetyl-alpha-D-glucosamine 1-phosphate (R05332, EC 2.3.1.157). Catalysed by bifunctional UDP-N-acetylglucosamine pyrophosphorylase / glucosamine-1-phosphate N-acetyltransferase: BJN34_01255.
4) N-Acetyl-alpha-D-glucosamine 1-phosphate => UDP-N-acetyl-alpha-D-glucosamine. UTP + N-Acetyl-alpha-D-glucosamine 1-phosphate <=> Diphosphate + UDP-N-acetyl-alpha-D-glucosamine (R00416, EC 2.7.7.23). Catalysed by bifunctional UDP-N-acetylglucosamine pyrophosphorylase / glucosamine-1-phosphate N-acetyltransferase: BJN34_01255.
5) UDP-N-acetyl-alpha-D-glucosamine => UDP-N-acetyl-3-(1-carboxyvinyl)-D-glucosamine. Phosphoenolpyruvate + UDP-N-acetyl-alpha-D-glucosamine <=> UDP-N-acetyl-3-(1-carboxyvinyl)-D-glucosamine + Orthophosphate (R00660, EC 2.5.1.7). Catalysed by UDP-N-acetylglucosamine 1-carboxyvinyltransferase: BJN34_18315.
6) UDP-N-acetyl-3-(1-carboxyvinyl)-D-glucosamine => UDP-N-acetylmuramate. UDP-N-acetylmuramate + NAD+ <=> UDP-N-acetyl-3-(1-carboxyvinyl)-D-glucosamine + NADH + H+ (R03191, EC 1.3.1.98). Catalysed by UDP-N-acetylmuramate dehydrogenase: BJN34_16355. Alternatively: UDP-N-acetylmuramate + NADP+ <=> UDP-N-acetyl-3-(1-carboxyvinyl)-D-glucosamine + NADPH + H+ (R03192, EC 1.3.1.98). Catalysed by UDP-N-acetylmuramate dehydrogenase: BJN34_16355.

Reaction sequence 2
1) 1,6-Anhydro-N-acetyl-beta-muramate => N-Acetylmuramic acid 6-phosphate. ATP + 1,6-Anhydro-N-acetyl-beta-muramate + H2O <=> ADP + N-Acetylmuramic acid 6-phosphate (R12755, EC 2.7.1.170). Catalysed by anhydro-N-acetylmuramic acid kinase: BJN34_03020.
2) N-Acetylmuramic acid 6-phosphate => N-Acetylmuramate. N-Acetylmuramic acid 6-phosphate + H2O <=> N-Acetylmuramate + Orthophosphate (R11785, EC 3.1.3.105). Catalysed by N-acetyl-D-muramate 6-phosphate phosphatase: BJN34_04430.
3) N-Acetylmuramate => N-Acetylmuramic acid alpha-1-phosphate. N-Acetylmuramate + ATP <=> N-Acetylmuramic acid alpha-1-phosphate + ADP (R11024, EC 2.7.1.221). Catalysed by N-acetylmuramate 1-kinase: BJN34_03130.
4) N-Acetylmuramic acid alpha-1-phosphate => UDP-N-acetylmuramate. N-Acetylmuramic acid alpha-1-phosphate + UTP <=> UDP-N-acetylmuramate + Diphosphate (R11025, EC 2.7.7.99). Catalysed by N-acetyl-alpha-D-muramate 1-phosphate uridylyltransferase: BJN34_03115.

Reaction sequence 3
1) alpha-D-Glucose => alpha-D-Glucose 6-phosphate. ATP + alpha-D-Glucose <=> ADP + alpha-D-Glucose 6-phosphate (R01786, EC 2.7.1.2). Catalysed by glucokinase: BJN34_35110.
2) alpha-D-Glucose 6-phosphate <=> D-Glucose 1-phosphate. D-Glucose 1-phosphate <=> alpha-D-Glucose 6-phosphate (R00959, EC 5.4.2.2). Catalysed by phosphomannomutase / phosphoglucomutase: BJN34_15485.
3) D-Glucose 1-phosphate <=> UDP-glucose. UTP + D-Glucose 1-phosphate <=> Diphosphate + UDP-glucose (R00289, EC 2.7.7.9). Catalysed by UTP--glucose-1-phosphate uridylyltransferase: BJN34_14820.

Reaction sequence 4
1) D-Fructose 6-phosphate <=> D-Mannose 6-phosphate. D-Mannose 6-phosphate <=> D-Fructose 6-phosphate (R00772, EC 5.3.1.8). Catalysed by mannose-1-phosphate guanylyltransferase / mannose-6-phosphate isomerase: BJN34_20175, BJN34_21745.
2) D-Mannose 6-phosphate <=> D-Mannose 1-phosphate (R01818, EC 5.4.2.8). Catalysed by phosphomannomutase / phosphoglucomutase: BJN34_15485.
3) D-Mannose 1-phosphate <=> GDP-mannose. GTP + D-Mannose 1-phosphate <=> Diphosphate + GDP-mannose (R00885, EC 2.7.7.13). Catalysed by mannose-1-phosphate guanylyltransferase / mannose-6-phosphate isomerase: BJN34_20175, BJN34_21745.

Further reactions
UDP-glucose => UDP-glucuronate. UDP-glucose + H2O + 2 NAD+ <=> UDP-glucuronate + 2 NADH + 2 H+ (R00286, EC 1.1.1.22). Catalysed by UDPglucose 6-dehydrogenase: BJN34_04515.
UDP-glucose <=> UDP-alpha-D-galactose (R00291, EC 5.1.3.2). Catalysed by UDP-glucose 4-epimerase: BJN34_21790.
UDP-N-acetyl-alpha-D-glucosamine <=> UDP-N-acetyl-D-mannosamine (R00420, EC 5.1.3.14). Catalysed by UDP-N-acetylglucosamine 2-epimerase (non-hydrolysing): BJN34_33510.
N-Acetyl-D-glucosamine 6-phosphate => D-Glucosamine 6-phosphate. N-Acetyl-D-glucosamine 6-phosphate + H2O <=> D-Glucosamine 6-phosphate + Acetate (R02059, EC 3.5.1.25). Catalysed by N-acetylglucosamine-6-phosphate deacetylase: BJN34_01865.
N-Acetyl-D-glucosamine => N-Acetyl-D-glucosamine 6-phosphate. Protein N(pi)-phospho-L-histidine + N-Acetyl-D-glucosamine <=> Protein histidine + N-Acetyl-D-glucosamine 6-phosphate (R05199, EC 2.7.1.193). Catalysed by N-acetylglucosamine PTS system EIICBA or EIICB component: BJN34_01855.
N-Acetyl-D-glucosamine => N-Acetyl-alpha-D-glucosamine 1-phosphate. N-Acetyl-D-glucosamine + ATP <=> N-Acetyl-alpha-D-glucosamine 1-phosphate + ADP (R08968, EC 2.7.1.162, 2.7.1.-). Catalysed by N-acetylmuramate 1-kinase: BJN34_03130.
Chitobiose => N-Acetyl-D-glucosamine. Chitobiose + H2O <=> 2 N-Acetyl-D-glucosamine (R00022, EC 3.2.1.52). Catalysed by beta-N-acetylhexosaminidase: BJN34_13680; hexosaminidase: BJN34_07760.
alpha-D-Glucose 6-phosphate <=> beta-D-Fructose 6-phosphate (R02740, EC 5.3.1.9). Catalysed by glucose-6-phosphate isomerase: BJN34_01880, BJN34_07595, BJN34_29375.
alpha-D-Glucose 6-phosphate <=> D-Fructose 6-phosphate (R13199, EC 5.3.1.9). Catalysed by glucose-6-phosphate isomerase: BJN34_01880, BJN34_07595, BJN34_29375.
D-Glucose 1-phosphate => dTDP-glucose. dTTP + D-Glucose 1-phosphate <=> Diphosphate + dTDP-glucose (R02328, EC 2.7.7.24). Catalysed by glucose-1-phosphate thymidylyltransferase: BJN34_15560.
D-Mannose => D-Mannose 6-phosphate. Protein N(pi)-phospho-L-histidine + D-Mannose <=> Protein histidine + D-Mannose 6-phosphate (R02630, EC 2.7.1.191). Catalysed by mannose PTS system EIIA component: BJN34_02080.
D-Fructose => D-Fructose 6-phosphate. ATP + D-Fructose <=> ADP + D-Fructose 6-phosphate (R00760, EC 2.7.1.4). Catalysed by fructokinase: BJN34_29380.

The pathway described above: Amino sugar and nucleotide sugar metabolism - Cupriavidus necator NH9
KEGG pathway cuh00520
Class: Metabolism > Glycan biosynthesis and metabolism

Modules complete in this genome
UDP-Glc biosynthesis, Glc => UDP-Glc (M00549)
UDP-GlcNAc biosynthesis, prokaryotes, Fru-6P => UDP-GlcNAc (M00909)
UDP-MurNAc biosynthesis, Fru-6P => UDP-MurNAc (M00995)
UDP-MurNAc biosynthesis, anhMurNAc => UDP-MurNAc (M00996)
GDP-Man biosynthesis, Fru-6P => GDP-Man (M01000)
